Path2Models BMID000000140261: Aminoacyl-tRNA biosynthesis
Organism: Syntrophomonas wolfei subsp. wolfei (strain DSM 2245B / Goettingen)
24 reactions and 26 genes.
The model assigns no subsystems; reactions are grouped by the KEGG pathway of their KEGG reaction, so a group may be only a fragment of its pathway. Arrows are two-way because the pipeline did not curate directions.

1. selenophosphate:L-seryl-tRNASec selenium transferase, EC 2.9.1.1
   H(+) + phosphate + L-selenocysteinyl-tRNA(Sec) <=> selenophosphate + L-seryl-tRNA(Sec)  (intracellular)
   Genes: Swol_2561

2. L-serine:tRNASec ligase (AMP-forming), EC 6.1.1.11
   H(+) + ATP + L-serine + tRNA(Sec) <=> diphosphate(3-) + AMP + L-seryl-tRNA(Sec)  (intracellular)
   Genes: Swol_0010

3. L-glutamate:tRNA(Glu) ligase (AMP-forming), EC 6.1.1.17, 6.1.1.24
   ATP + L-glutamate + tRNA(Glu) <=> diphosphate(3-) + AMP + L-glutamyl-tRNA(Glu)  (intracellular)
   Genes: Swol_0930 or Swol_2357

4. Glu-tRNA(Gln):L-glutamine amido-ligase(ADP-forming), EC 6.3.5.7
   H2O + ATP + L-glutamine zwitterion + L-glutamyl-tRNA(Glu) <=> 2 H(+) + ADP + L-glutamate + Gln-tRNA(Gln) + phosphate  (intracellular)
   Genes: Swol_0372 or Swol_0373 or Swol_0374

5. L-Glutamine:tRNA(Gln) ligase (AMP-forming), EC 6.1.1.18
   H(+) + diphosphate(3-) + AMP + Gln-tRNA(Gln) <=> ATP + L-glutamine zwitterion + tRNA(Gln)  (intracellular)
   Genes: Swol_2459

6. Asp-tRNA(Asn):L-glutamine amido-ligase (ADP-forming), EC 6.3.5.6
   H2O + ATP + L-glutamine zwitterion + L-aspartyl-tRNA(Asn) <=> 2 H(+) + ADP + L-glutamate + Asn-tRNA(Asn) + phosphate  (intracellular)
   Genes: Swol_0372 or Swol_0373 or Swol_0374

7. L-Glutamate:tRNA(Gln) ligase (AMP-forming), EC 6.1.1.24
   H(+) + ATP + tRNA(Gln) + L-glutamate <=> diphosphate(3-) + AMP + L-glutamyl-tRNA(Glu)  (intracellular)
   Genes: Swol_2357

8. L-Isoleucine:tRNA(Ile) ligase (AMP-forming), EC 6.1.1.5
   H(+) + diphosphate(3-) + AMP + L-isoleucyl-tRNA(Ile) <=> L-isoleucine zwitterion + ATP + tRNA(Ile)  (intracellular)
   Genes: Swol_0962

9. L-Histidine:tRNA(His) ligase (AMP-forming), EC 6.1.1.21
   H(+) + diphosphate(3-) + AMP + L-histidyl-tRNA(His) <=> L-histidine zwitterion + ATP + tRNA(His)  (intracellular)
   Genes: Swol_0811

10. L-Phenylalanine:tRNA(Ala) ligase (AMP-forming), EC 6.1.1.20
   H(+) + diphosphate(3-) + AMP + L-phenylalanyl-tRNA(Phe) <=> ATP + tRNA(Phe) + L-phenylalanine  (intracellular)
   Genes: Swol_1094 or Swol_1095

11. L-Arginine:tRNA(Arg) ligase (AMP-forming), EC 6.1.1.19
   2 H(+) + diphosphate(3-) + AMP + Arg-tRNA(Arg) <=> ATP + L-argininium(1+) + tRNA(Arg)  (intracellular)
   Genes: Swol_2421

12. glycine:tRNA(Gly) ligase (AMP-forming), EC 6.1.1.14
   H(+) + diphosphate(3-) + AMP + glycyl-tRNA(Gly) <=> glycine + ATP + tRNA(Gly)  (intracellular)
   Genes: Swol_1515 or Swol_1516

13. L-Aspartate:tRNA(Asp) ligase (AMP-forming), EC 6.1.1.12, 6.1.1.23
   ATP + L-aspartate(1-) + tRNA(Asp) <=> diphosphate(3-) + AMP + L-aspartyl-tRNA(Asn)  (intracellular)
   Genes: Swol_0812

14. L-Serine:tRNA(Ser) ligase (AMP-forming), EC 6.1.1.11
   H(+) + diphosphate(3-) + AMP + L-seryl-tRNA(Ser) <=> ATP + L-serine + tRNA(Ser)  (intracellular)
   Genes: Swol_0010

15. L-Methionine:tRNAMet ligase (AMP-forming), EC 6.1.1.10
   H(+) + diphosphate(3-) + AMP + Met-tRNA(Met) <=> ATP + L-methionine zwitterion + tRNA(Met)  (intracellular)
   Genes: Swol_0049

16. L-Valine:tRNAVal ligase (AMP-forming), EC 6.1.1.9
   H(+) + diphosphate(3-) + AMP + L-valyl-tRNA(Val) <=> L-valine zwitterion + ATP + tRNA(Val)  (intracellular)
   Genes: Swol_1649

17. L-Alanine:tRNA(Ala) ligase (AMP-forming), EC 6.1.1.7
   H(+) + diphosphate(3-) + AMP + Ala-tRNA(Ala) <=> ATP + L-alanine zwitterion + tRNA(Ala)  (intracellular)
   Genes: Swol_0468

18. L-Lysine:tRNALys ligase (AMP-forming), EC 6.1.1.6
   H(+) + ATP + L-lysinium(1+) + MNXM95609 <=> diphosphate(3-) + AMP + L-lysyl-tRNA(Lys)  (intracellular)
   Genes: Swol_0116

19. L-Leucine:tRNA(Leu) ligase (AMP-forming), EC 6.1.1.4
   H(+) + diphosphate(3-) + AMP + Leu-tRNA(Leu) <=> L-leucine zwitterion + ATP + tRNA(Leu)  (intracellular)
   Genes: Swol_1599

20. L-Threonine:tRNA(Thr) ligase (AMP-forming), EC 6.1.1.3
   H(+) + diphosphate(3-) + AMP + L-threonyl-tRNA(Thr) <=> L-threonine zwitterion + ATP + tRNA(Thr)  (intracellular)
   Genes: Swol_1089

21. L-Tryptophan -tRNA(Trp) ligase (AMP-forming), EC 6.1.1.2
   H(+) + diphosphate(3-) + AMP + L-tryptophyl-tRNA(Trp) <=> ATP + tRNA(Trp) + L-tryptophan zwitterion  (intracellular)
   Genes: Swol_0672

22. L-Tyrosine:tRNA(Tyr) ligase (AMP-forming), EC 6.1.1.1
   H(+) + diphosphate(3-) + AMP + L-tyrosyl-tRNA(Tyr) <=> ATP + L-tyrosine zwitterion + tRNA(Tyr)  (intracellular)
   Genes: Swol_1110

23. L-proline:tRNA(Pro) ligase (AMP-forming), EC 6.1.1.15
   H(+) + diphosphate(3-) + AMP + L-prolyl-tRNA(Pro) <=> L-proline + ATP + tRNA(Pro)  (intracellular)
   Genes: Swol_0892

24. 10-Formyltetrahydrofolate:L-methionyl-tRNA N-formyltransferase, EC 2.1.2.9
   (6S)-5,6,7,8-tetrahydrofolate + N-formylmethionyl-tRNA(fMet) <=> 10-formyltetrahydrofolate(2-) + Met-tRNA(Met)  (intracellular)
   Genes: Swol_1231

Genes: Swol_2561, Swol_1231, Swol_0930, Swol_2357, Swol_0962, Swol_0811, Swol_1094, Swol_1095, Swol_2421, Swol_2459, Swol_1515, Swol_1516, Swol_0812, Swol_0010, Swol_0049, Swol_1649, Swol_0468, Swol_0116, Swol_1599, Swol_1089, Swol_0672, Swol_1110, Swol_0892, Swol_0372, Swol_0373, Swol_0374